AGORA2 Bacteroides fragilis HMW 610: Unassigned
Organism: Bacteroides fragilis HMW 610
4 reactions and 11 genes.

- H+ + Oxaloacetate => CO2 + Pyruvate in the cytosol. Oxaloacetate Decarboxylase (EC 1.1.1.38, 1.1.1.40, 4.1.1.-, 4.1.1.3), encoded by HMPREF1203_RS17470 or (HMPREF1203_RS11965 or HMPREF1203_RS17475) or (HMPREF1203_RS15205 or HMPREF1203_RS08750 or HMPREF1203_RS17480).
- ATP + D-glycerate => 3-Phospho-D-glycerate + ADP + H+ in the cytosol. ATP:(R)-Glycerate 3-Phosphotransferase Ec:2.7.1.31, encoded by (HMPREF1203_RS05990 or HMPREF1203_RS00070 or WP_005810734.1) or HMPREF1203_RS13845.
- Isocitrate + NADP+ <=> oxalatosuccinate(3-) + H+ + NADPH in the cytosol. Isocitrate:NADP+ Oxidoreductase (Decarboxylating) Ec:1.1.1.42, encoded by HMPREF1203_RS13165.
- oxalatosuccinate(3-) + H+ => 2-Oxoglutarate + CO2 in the cytosol. Oxalosuccinate:NADP+ Oxidoreductase (Decarboxylating) Ec:1.1.1.42, encoded by HMPREF1203_RS13165.

Genes: HMPREF1203_RS17470, HMPREF1203_RS11965, HMPREF1203_RS17475, HMPREF1203_RS15205, HMPREF1203_RS08750, HMPREF1203_RS17480, HMPREF1203_RS13165, HMPREF1203_RS05990, HMPREF1203_RS00070, WP_005810734.1, HMPREF1203_RS13845